Pathway: Cysteine and methionine metabolism - Listeria monocytogenes serotype 4b LL195
KEGG pathway lmog00270
Organism: Listeria monocytogenes serotype 4b LL195 (Prokaryotes > Bacteria > Bacilli > Listeria)
The steps and any description are KEGG's general ones. This genome's genes are matched to them by orthology.
Class: Metabolism > Amino acid metabolism

[Methionine biosynthesis, aspartate => homoserine => methionine (module M00017, complete in this genome)]
1. L-Aspartate => 4-Phospho-L-aspartate. ATP + L-Aspartate <=> ADP + 4-Phospho-L-aspartate (R00480, EC 2.7.2.4). Catalysed by aspartate kinase: lysC (BN389_12530), dapG (BN389_14620), yclM (BN389_23390).
2. 4-Phospho-L-aspartate => L-Aspartate 4-semialdehyde. L-Aspartate 4-semialdehyde + Orthophosphate + NADP+ <=> 4-Phospho-L-aspartate + NADPH + H+ (R02291, EC 1.2.1.11). Catalysed by aspartate-semialdehyde dehydrogenase: asd (BN389_14630).
3. L-Aspartate 4-semialdehyde <=> L-Homoserine. L-Homoserine + NAD+ <=> L-Aspartate 4-semialdehyde + NADH + H+ (R01773, EC 1.1.1.3). Catalysed by homoserine dehydrogenase: hom (BN389_25090). Alternatively: L-Homoserine + NADP+ <=> L-Aspartate 4-semialdehyde + NADPH + H+ (R01775, EC 1.1.1.3). Catalysed by homoserine dehydrogenase: hom.
4. L-Homoserine <=> O-Succinyl-L-homoserine. Succinyl-CoA + L-Homoserine <=> CoA + O-Succinyl-L-homoserine (R01777, EC 2.3.1.46). Catalysed by homoserine O-acetyltransferase/O-succinyltransferase: metX (BN389_06310).
5. O-Succinyl-L-homoserine => L-Cystathionine. O-Succinyl-L-homoserine + L-Cysteine <=> L-Cystathionine + Succinate (R03260, EC 2.5.1.48). Catalysed by cystathionine gamma-synthase: metI_2 (BN389_17080).
6. From the product of step 3: L-Homoserine => O-Phospho-L-homoserine. ATP + L-Homoserine <=> ADP + O-Phospho-L-homoserine (R01771, EC 2.7.1.39). Catalysed by homoserine kinase: thrB (BN389_25070).
7. O-Phospho-L-homoserine => L-Cystathionine. Reaction R13363. No gene is listed for this step.
8. L-Cystathionine => L-Homocysteine. L-Cystathionine + H2O <=> L-Homocysteine + Ammonia + Pyruvate (R01286, EC 4.4.1.13). Catalysed by cysteine-S-conjugate beta-lyase: metC (BN389_17070); cysteine-S-conjugate beta-lyase: patB (BN389_23350).
9. L-Homocysteine => L-Methionine. 5-Methyltetrahydrofolate + L-Homocysteine <=> Tetrahydrofolate + L-Methionine (R00946, EC 2.1.1.13). Catalysed by methionine synthase / methylenetetrahydrofolate reductase (NADH): yitJ (BN389_17060). Alternatively: 5-Methyltetrahydropteroyltri-L-glutamate + L-Homocysteine <=> Tetrahydropteroyltri-L-glutamate + L-Methionine (R04405, EC 2.1.1.14). Catalysed by 5-methyltetrahydropteroyltriglutamate--homocysteine methyltransferase: metE (BN389_17090).

[Cysteine biosynthesis, serine => cysteine (module M00021, complete in this genome)]
1. L-Serine <=> O-Acetyl-L-serine. L-Serine + Acetyl-CoA <=> O-Acetyl-L-serine + CoA (R00586, EC 2.3.1.30). Catalysed by serine O-acetyltransferase: cysE (BN389_02530).
2. O-Acetyl-L-serine + Hydrogen sulfide => L-Cysteine. O-Acetyl-L-serine + Hydrogen sulfide <=> L-Cysteine + Acetate (R00897, EC 2.5.1.47). Catalysed by cysteine synthase: cysK (BN389_02370).

[Cysteine biosynthesis, methionine => cysteine (module M00609, partly present)]
1. L-Methionine => S-Adenosyl-L-methionine. Orthophosphate + Diphosphate + S-Adenosyl-L-methionine <=> ATP + L-Methionine + H2O (R00177, EC 2.5.1.6). Catalysed by S-adenosylmethionine synthetase: metK (BN389_16920).
2. S-Adenosyl-L-methionine => S-Adenosyl-L-homocysteine. Reaction R10404. No gene is listed for this step.
3. S-Adenosyl-L-homocysteine => S-Ribosyl-L-homocysteine. S-Adenosyl-L-homocysteine + H2O <=> S-Ribosyl-L-homocysteine + Adenine (R00194, EC 3.2.2.9). Catalysed by adenosylhomocysteine nucleosidase: mtnN (BN389_15190).
4. S-Ribosyl-L-homocysteine => L-Homocysteine. S-Ribosyl-L-homocysteine <=> (S)-4,5-Dihydroxypentane-2,3-dione + L-Homocysteine (R01291, EC 4.4.1.21). Catalysed by S-ribosylhomocysteine lyase: luxS (BN389_13130).
5. L-Homocysteine => L-Cystathionine. Reaction R10305. No gene is listed for this step.
6. L-Cystathionine <=> L-Cysteine. Reaction R01001. No gene is listed for this step.

[Further reactions]
- 5'-Methylthioadenosine => 5-Methylthio-D-ribose. 5'-Methylthioadenosine + H2O <=> Adenine + 5-Methylthio-D-ribose (R01401, EC 3.2.2.9). Catalysed by adenosylhomocysteine nucleosidase: mtnN.
- 4-Methylthio-2-oxobutanoic acid <=> L-Methionine. L-Glutamine + 4-Methylthio-2-oxobutanoic acid <=> 2-Oxoglutaramate + L-Methionine (R12507, EC 2.6.1.117). Catalysed by L-glutamine---4-(methylsulfanyl)-2-oxobutanoate aminotransferase: mtnE (BN389_03100).
- S-Adenosyl-L-methionine => S-Adenosyl-L-homocysteine. S-Adenosyl-L-methionine + DNA cytosine <=> S-Adenosyl-L-homocysteine + 5-Methylcytosine in DNA (R04858, EC 2.1.1.37). Catalysed by DNA (cytosine-5)-methyltransferase 1: sau3AIM (BN389_03290).
- Methanethiol => L-Methionine. O-Acetyl-L-homoserine + Methanethiol <=> L-Methionine + Acetate (R00651, EC 2.5.1.49). Catalysed by O-acetylhomoserine (thiol)-lyase: BN389_06320.
- L-Homoserine => O-Acetyl-L-homoserine. Acetyl-CoA + L-Homoserine <=> CoA + O-Acetyl-L-homoserine (R01776, EC 2.3.1.31). Catalysed by homoserine O-acetyltransferase/O-succinyltransferase: metX.
- O-Acetyl-L-homoserine => L-Homocysteine. O-Acetyl-L-homoserine + Hydrogen sulfide <=> L-Homocysteine + Acetate (R01287, EC 2.5.1.49). Catalysed by O-acetylhomoserine (thiol)-lyase: BN389_06320.
- O-Acetyl-L-homoserine => L-Homocysteine. O-Acetyl-L-homoserine + Thiosulfate + Thioredoxin + H+ <=> L-Homocysteine + Sulfite + Thioredoxin disulfide + Acetate (R02026). Catalysed by cystathionine gamma-synthase: metI_2; O-acetylhomoserine (thiol)-lyase: BN389_06320.
- O-Acetyl-L-homoserine => L-Cystathionine. O-Acetyl-L-homoserine + L-Cysteine <=> L-Cystathionine + Acetate (R03217, EC 2.5.1.48). Catalysed by cystathionine gamma-synthase: metI_2.
- O-Succinyl-L-homoserine => 2-Oxobutanoate. O-Succinyl-L-homoserine + H2O <=> 2-Oxobutanoate + Succinate + Ammonia (R00999, EC 2.5.1.48). Catalysed by cystathionine gamma-synthase: metI_2.
- 2-Oxobutanoate <=> (S)-2-Aminobutanoate. (S)-2-Aminobutanoate + 2-Oxoglutarate <=> 2-Oxobutanoate + L-Glutamate (R10991, EC 2.6.1.42). Catalysed by branched-chain amino acid aminotransferase: ilvE (BN389_10090).
- (S)-2-Aminobutanoate => gamma-L-Glutamyl-L-2-aminobutyrate. ATP + L-Glutamate + (S)-2-Aminobutanoate <=> ADP + Orthophosphate + gamma-L-Glutamyl-L-2-aminobutyrate (R10993, EC 6.3.2.2). Catalysed by glutamate---cysteine ligase: gshAB (BN389_27480).
- O-Succinyl-L-homoserine => L-Homocysteine. O-Succinyl-L-homoserine + Hydrogen sulfide <=> L-Homocysteine + Succinate (R01288, EC 2.5.1.48). Catalysed by cystathionine gamma-synthase: metI_2.
- L-Cysteine <=> Pyruvate. L-Cysteine + H2O <=> Hydrogen sulfide + Pyruvate + Ammonia (R00782, EC 4.4.1.13). Catalysed by cysteine-S-conjugate beta-lyase: metC; cysteine-S-conjugate beta-lyase: patB.
- 3-Sulfino-L-alanine => 3-Sulfinylpyruvate. 3-Sulfino-L-alanine + 2-Oxoglutarate <=> 3-Sulfinylpyruvate + L-Glutamate (R02619, EC 2.6.1.1). Catalysed by aspartate aminotransferase: BN389_19220.
- Mercaptopyruvate => 3-Mercaptolactate. 3-Mercaptolactate + NAD+ <=> Mercaptopyruvate + NADH + H+ (R03104, EC 1.1.1.27). Catalysed by L-lactate dehydrogenase: ldh1 (BN389_02240), ldh2 (BN389_15590), BN389_16950.
- L-Cysteine <=> Mercaptopyruvate. L-Cysteine + 2-Oxoglutarate <=> Mercaptopyruvate + Glutamate (R00896, EC 2.6.1.1). Catalysed by aspartate aminotransferase: BN389_19220.
- L-Cysteate <=> 3-Sulfopyruvate. L-Cysteate + 2-Oxoglutarate <=> 3-Sulfopyruvate + L-Glutamate (R02433, EC 2.6.1.1). Catalysed by aspartate aminotransferase: BN389_19220.
- L-Cystine => Thiocysteine. L-Cystine + H2O <=> Pyruvate + Ammonia + Thiocysteine (R02408, EC 4.4.1.13). Catalysed by cysteine-S-conjugate beta-lyase: metC; cysteine-S-conjugate beta-lyase: patB.
- L-Serine => Dehydroalanine. L-Serine <=> Dehydroalanine + H2O (R00590, EC 4.3.1.17). Catalysed by L-serine dehydratase: sdaAB (BN389_18380).
- O-Phospho-L-serine <=> 3-Phosphonooxypyruvate. O-Phospho-L-serine + 2-Oxoglutarate <=> 3-Phosphonooxypyruvate + L-Glutamate (R04173, EC 2.6.1.52). Catalysed by phosphoserine aminotransferase: serC (BN389_28070).
- 3-Phosphonooxypyruvate <=> 3-Phospho-D-glycerate. 3-Phospho-D-glycerate + NAD+ <=> 3-Phosphonooxypyruvate + NADH + H+ (R01513, EC 1.1.1.95). Catalysed by D-3-phosphoglycerate dehydrogenase / 2-oxoglutarate reductase: serA (BN389_28060).
- O-Phospho-L-serine => L-Cysteine. O-Phospho-L-serine + Hydrogen sulfide <=> L-Cysteine + Orthophosphate (R07274, EC 2.5.1.47). Catalysed by cysteine synthase: cysK.
- L-Methionine S-oxide => L-Methionine. L-Methionine + Thioredoxin disulfide + H2O <=> L-Methionine S-oxide + Thioredoxin (R02025, EC 1.8.4.14). Catalysed by L-methionine (R)-S-oxide reductase: ytsP (BN389_16200).

[Modules complete in this genome]
- Cysteine biosynthesis, serine => cysteine (M00021)
- Methionine biosynthesis, aspartate => homoserine => methionine (M00017)
